# Starch and sucrose metabolism - Halomonas sp. BDJS001
KEGG pathway habd00500
Organism: Halomonas sp. BDJS001 (Prokaryotes > Bacteria > other Gammaproteobacteria > Halomonas)
Projected from a reference pathway through KEGG orthologs, so not all of it need apply to this organism.
Class: Metabolism > Carbohydrate metabolism

[Reactions]
  D-Glucose 1-phosphate => UDP-glucose. UTP + D-Glucose 1-phosphate <=> Diphosphate + UDP-glucose (R00289, EC 2.7.7.9). Catalysed by UTP--glucose-1-phosphate uridylyltransferase: galU (OM794_10885).
  D-Glucose 1-phosphate <=> D-Glucose 6-phosphate (R08639, EC 5.4.2.2). Catalysed by phosphoglucomutase: pgm (OM794_07255); phosphomannomutase / phosphoglucomutase: OM794_02585.
  D-Glucose => D-Glucose 6-phosphate. ATP + D-Glucose <=> ADP + D-Glucose 6-phosphate (R00299, EC 2.7.1.2). Catalysed by glucokinase: glk (OM794_13070).
  D-Glucose 6-phosphate <=> D-Fructose 6-phosphate (R00771, EC 5.3.1.9). Catalysed by glucose-6-phosphate isomerase: pgi (OM794_07860), pgi (OM794_13265).
  Maltose => D-Glucose. Maltose + H2O <=> 2 D-Glucose (R00028, EC 3.2.1.20). Catalysed by alpha-glucosidase: OM794_04710, OM794_13215.
  Sucrose => D-Glucose + D-Fructose. Sucrose + H2O <=> D-Fructose + D-Glucose (R00801, EC 3.2.1.20). Catalysed by alpha-glucosidase: OM794_04710, OM794_13215.
  D-Fructose => D-Fructose 6-phosphate. ATP + D-Fructose <=> ADP + D-Fructose 6-phosphate (R00760, EC 2.7.1.4). Catalysed by fructokinase: OM794_13080.
